Path2Models BMID000000141638: Cyanoamino acid metabolism
Organism: Lactococcus lactis subsp. cremoris (strain SK11)
3 reactions and 4 genes.
The model assigns no subsystems; reactions are grouped by the KEGG pathway of their KEGG reaction, so a group may be only a fragment of its pathway. Arrows are two-way because the pipeline did not curate directions.

1. 5,10-Methylenetetrahydrofolate:glycine hydroxymethyltransferase, EC 2.1.2.1
   (6R)-5,10-methylenetetrahydrofolate + H2O + glycine ⇌ L-serine + (6S)-5,6,7,8-tetrahydrofolate  (intracellular)
   Genes: LACR_0617

2. L-Asparagine amidohydrolase, EC 3.5.1.1, 3.5.1.38, 3.5.5.4
   NH4(+) + L-aspartate(1-) ⇌ L-asparagine zwitterion + H2O  (intracellular)
   Genes: LACR_0779 or LACR_0398 or LACR_2533

3. L-aspartate:ammonia ligase (AMP-forming), EC 6.3.1.1, 6.3.5.4
   H(+) + diphosphate(3-) + AMP + L-asparagine zwitterion ⇌ NH4(+) + ATP + L-aspartate(1-)  (intracellular)
   Genes: LACR_0398 or LACR_0779 or LACR_2533

Genes: LACR_0779, LACR_0398, LACR_2533, LACR_0617